One subsystem of BF_SR (itsamit/BovineGut), a genome-scale metabolic model of an organism or community that the file does not name: 188 reactions and 124 genes (part 1 of 2).
The model file names no subsystems; reactions are grouped by the subsystem or pathway that their identifiers have in BiGG, VMH, KEGG or MetaCyc, so a group may be only a fragment of its pathway.

1. Transport of dicarboxylates extracellular, EC 2.A.56.-.-
   H+ [extracellular space] + Fumarate [extracellular space] <-> Fumarate [c0sr] + H+ [c0sr]
   Genes: fig|6666666.1104745.peg.2548

2. hydrogenase (ubiquinone-8: 2 protons), EC 1.18.99.1
   H2 [c0sr] + Ubiquinone-8 [c0sr] + 2 H+ [c0sr] -> Ubiquinol-8 [c0sr] + 2 H+ [extracellular space]
   Genes: (fig|6666666.1104745.peg.1752) and unknown genes

3. Transport of succinate extracellular, EC 2.A.56.-.-
   Succinate [c0sr] + H+ [c0sr] -> Succinate [extracellular space] + H+ [extracellular space]
   Genes: fig|6666666.1104745.peg.2548

4. Transport of succinate extracellular, EC 2.A.56.-.-
   Succinate [extracellular space] + H+ [extracellular space] <-> Succinate [c0bf] + H+ [c0bf]
   Genes: fig|6666666.1032887.peg.688 or fig|6666666.1032887.peg.684

5. L-methionine R-oxide transport via ABC system
   L-methionine R-oxide [extracellular space] + H2O [c0sr] + ATP [c0sr] -> L-methionine R-oxide [c0sr] + ADP [c0sr] + Phosphate [c0sr] + H+ [c0sr]
   Genes: (fig|6666666.1104745.peg.1311 or fig|6666666.1104745.peg.1770) and (fig|6666666.1104745.peg.1313 or fig|6666666.1104745.peg.1769) and unknown gene

6. Lead (Pb+2) ABC transporter
   Pb [c0sr] + H2O [c0sr] + ATP [c0sr] -> Pb [extracellular space] + ADP [c0sr] + Phosphate [c0sr] + H+ [c0sr]
   Genes: fig|6666666.1104745.peg.1025 or fig|6666666.1104745.peg.927 or fig|6666666.1104745.peg.2806 or fig|6666666.1104745.peg.2805 or fig|6666666.1104745.peg.2233 or fig|6666666.1104745.peg.2466

7. phosphate ABC transporter permease protein
   PPi [extracellular space] + H+ [extracellular space] <-> PPi [c0sr] + H+ [c0sr]
   Genes: fig|6666666.1104745.peg.2551

8. salicin transport via PEP:Pyr PTS
   Salicin [extracellular space] + Phosphoenolpyruvate [c0sr] <-> Salicin-6P [c0sr] + Pyruvate [c0sr]
   Genes: (fig|6666666.1104745.peg.2294) and unknown gene and (fig|6666666.1104745.peg.2294) and (fig|6666666.1104745.peg.2294) and (fig|6666666.1104745.peg.1798)

9. D-glucosamine transport via PEP:Pyr PTS
   GLUM [extracellular space] + Phosphoenolpyruvate [c0sr] <-> D-Glucosamine phosphate [c0sr] + Pyruvate [c0sr]
   Genes: unknown gene and (fig|6666666.1104745.peg.1798)

10. D-fructose transport via PEP:Pyr PTS
   D-Fructose [extracellular space] + Phosphoenolpyruvate [c0sr] <-> D-fructose-1-phosphate [c0sr] + Pyruvate [c0sr]
   Genes: (fig|6666666.1104745.peg.1924) and unknown gene and (fig|6666666.1104745.peg.1924) and (fig|6666666.1104745.peg.1924) and (fig|6666666.1104745.peg.1798)

11. mannitol transport via PEP:Pyr PTS
   D-Mannitol [extracellular space] + Phosphoenolpyruvate [c0sr] <-> D-mannitol-1-phosphate [c0sr] + Pyruvate [c0sr]
   Genes: (fig|6666666.1104745.peg.1798) and (fig|6666666.1104745.peg.1478) and (fig|6666666.1104745.peg.1478) and unknown gene and (fig|6666666.1104745.peg.1478)

12. maltose transport via PEP:Pyr PTS
   Maltose [extracellular space] + Phosphoenolpyruvate [c0sr] <-> maltose-6-phosphate [c0sr] + Pyruvate [c0sr]
   Genes: unknown genes and (fig|6666666.1104745.peg.1798) and unknown gene

13. sucrose transport via PEP:Pyr PTS
   Sucrose [extracellular space] + Phosphoenolpyruvate [c0sr] <-> 6-Phosphosucrose [c0sr] + Pyruvate [c0sr]
   Genes: (fig|6666666.1104745.peg.1887) and (fig|6666666.1104745.peg.1887) and unknown gene and (fig|6666666.1104745.peg.1798)

14. Galactitol transport via PEP:Pyr PTS
   Dulcose [extracellular space] + Phosphoenolpyruvate [c0sr] <-> Galactitol 1-phosphate [c0sr] + Pyruvate [c0sr]
   Genes: (fig|6666666.1104745.peg.224) and (fig|6666666.1104745.peg.223) and unknown genes and (fig|6666666.1104745.peg.1798)

15. N-Acetyl-D-glucosamine transport via PEP:Pyr PTS
   N-Acetyl-D-glucosamine [extracellular space] + Phosphoenolpyruvate [c0sr] <-> Pyruvate [c0sr] + N-Acetyl-D-glucosamine 6-phosphate [c0sr]
   Genes: unknown gene and (fig|6666666.1104745.peg.2482 or fig|6666666.1104745.peg.2689) and (fig|6666666.1104745.peg.1798) and (fig|6666666.1104745.peg.2482 or fig|6666666.1104745.peg.2689)

16. arbutin transport via PEP:Pyr PTS
   Ursin [extracellular space] + Phosphoenolpyruvate [c0sr] <-> Arbutin-6P [c0sr] + Pyruvate [c0sr]
   Genes: (fig|6666666.1104745.peg.2294) and (fig|6666666.1104745.peg.1798) and (fig|6666666.1104745.peg.2294) and unknown gene and (fig|6666666.1104745.peg.2294)

17. D-sorbitol transport via PEP:Pyr PTS
   Sorbitol [extracellular space] + Phosphoenolpyruvate [c0sr] <-> Sorbitol 6-phosphate [c0sr] + Pyruvate [c0sr]
   Genes: (fig|6666666.1104745.peg.1866) and (fig|6666666.1104745.peg.1798) and unknown genes

18. D-mannose transport via PEP:Pyr PTS
   D-Mannose [extracellular space] + Phosphoenolpyruvate [c0sr] <-> D-mannose-6-phosphate [c0sr] + Pyruvate [c0sr]
   Genes: fig|6666666.1104745.peg.2115 or fig|6666666.1104745.peg.2223 or ((fig|6666666.1104745.peg.1798) and (fig|6666666.1104745.peg.2118) and (fig|6666666.1104745.peg.2116 or fig|6666666.1104745.peg.2224) and unknown gene and (fig|6666666.1104745.peg.2225 or fig|6666666.1104745.peg.2117))

19. trehalose transport via PEP:Pyr PTS
   TRHL [extracellular space] + Phosphoenolpyruvate [c0sr] <-> Trehalose 6-phosphate [c0sr] + Pyruvate [c0sr]
   Genes: unknown genes and (fig|6666666.1104745.peg.1798)

20. Na plus Proline L symporter
   L-Proline [extracellular space] + Na+ [extracellular space] <-> L-Proline [c0sr] + Na+ [c0sr]
   Genes: fig|6666666.1104745.peg.1175

21. Cadmium translocating P type ATPase, EC 3.6.3.3, 3.6.3.46, 3.A.3.-.-
   Cd2+ [c0sr] + H2O [c0sr] + ATP [c0sr] -> Cd2+ [extracellular space] + ADP [c0sr] + Phosphate [c0sr] + H+ [c0sr]
   Genes: fig|6666666.1104745.peg.1025 or fig|6666666.1104745.peg.927 or fig|6666666.1104745.peg.2806 or fig|6666666.1104745.peg.2805 or fig|6666666.1104745.peg.2233 or fig|6666666.1104745.peg.2466

22. cadminum transport out via antiport
   H+ [extracellular space] + K+ [extracellular space] + Cd2+ [c0sr] <-> H+ [c0sr] + K+ [c0sr] + Cd2+ [extracellular space]
   Genes: fig|6666666.1104745.peg.1402

23. Cob(1)alamin transport via ABC system, EC 3.6.3.33
   Cbl [extracellular space] + H2O [c0sr] + ATP [c0sr] -> Cbl [c0sr] + ADP [c0sr] + Phosphate [c0sr] + H+ [c0sr]
   Genes: unknown gene and (fig|6666666.1104745.peg.2416) and unknown genes

24. H2Ot5
   H2O [c0sr] -> H2O [extracellular space]
   Genes: unknown gene

25. Na plus glutamate symport
   L-Glutamate [extracellular space] + Na+ [extracellular space] <-> L-Glutamate [c0sr] + Na+ [c0sr]
   Genes: fig|6666666.1104745.peg.1319 or fig|6666666.1104745.peg.2194 or fig|6666666.1104745.peg.1140 or fig|6666666.1104745.peg.2220

26. GLUt2
   L-Glutamate [extracellular space] + H+ [extracellular space] <-> L-Glutamate [c0sr] + H+ [c0sr]
   Genes: fig|6666666.1104745.peg.1319

27. L-arabinose transport via proton symport
   L-Arabinose [extracellular space] + H+ [extracellular space] <-> H+ [c0sr] + L-Arabinose [c0sr]
   Genes: fig|6666666.1104745.peg.1987

28. chromate transport out via proton antiport, EC 2.A.51.-.-
   chromate [c0sr] + H+ [extracellular space] <-> chromate [extracellular space] + H+ [c0sr]
   Genes: fig|6666666.1104745.peg.477 or fig|6666666.1104745.peg.476

29. chromate transport out via proton antiport, EC 2.A.51.-.-
   chromate [c0bf] + H+ [extracellular space] <-> H+ [c0bf] + chromate [extracellular space]
   Genes: fig|6666666.1032887.peg.1253

30. transport of (r)-3-hydroxybutanoate [extraorganism-cytosol](passive)
   (R)-3-Hydroxybutanoate [extracellular space] <-> (R)-3-Hydroxybutanoate [c0sr]
   Genes: fig|6666666.1104745.peg.1742

31. D gluconate transport via proton symport reversible
   GLCN [extracellular space] + H+ [extracellular space] <-> GLCN [c0sr] + H+ [c0sr]
   Genes: fig|6666666.1104745.peg.2706

32. Ammonia transport via diffusion
   NH3 [extracellular space] <-> NH3 [c0sr]
   Genes: fig|6666666.1104745.peg.104

33. NMN permease
   Nicotinamide ribonucleotide [extracellular space] <-> Nicotinamide ribonucleotide [c0sr]
   Genes: fig|6666666.1104745.peg.2952

34. nonpolar amino acid transporting ATPase, EC 3.6.3.22
   L-Methionine [extracellular space] + H2O [c0sr] + ATP [c0sr] -> ADP [c0sr] + Phosphate [c0sr] + L-Methionine [c0sr] + H+ [c0sr]
   Genes: (fig|6666666.1104745.peg.1770 or fig|6666666.1104745.peg.1311) and (fig|6666666.1104745.peg.1313 or fig|6666666.1104745.peg.1769) and unknown gene

35. cytochrome oxidase bo3 (ubiquinol-8: 2.5 protons)
   0.5 O2 [c0sr] + 2.5 H+ [c0sr] + Ubiquinol-8 [c0sr] -> H2O [c0sr] + 2.5 H+ [extracellular space] + Ubiquinone-8 [c0sr]
   Genes: ((fig|6666666.1104745.peg.1751) and (fig|6666666.1104745.peg.1752)) or (unknown gene and (fig|6666666.1104745.peg.1578) and unknown genes and (fig|6666666.1104745.peg.1750) and unknown genes

36. Pantothenate sodium symporter
   PAN [extracellular space] + Na+ [extracellular space] <-> PAN [c0sr] + Na+ [c0sr]
   Genes: fig|6666666.1104745.peg.1916

37. D-xylose transport in via proton symport
   Xylose [extracellular space] + H+ [extracellular space] <-> H+ [c0sr] + Xylose [c0sr]
   Genes: fig|6666666.1104745.peg.1987

38. D methionine transport via ABC system, EC 7.4.2.j
   D-Methionine [extracellular space] + H2O [c0sr] + ATP [c0sr] -> D-Methionine [c0sr] + ADP [c0sr] + Phosphate [c0sr] + H+ [c0sr]
   Genes: (fig|6666666.1104745.peg.1770 or fig|6666666.1104745.peg.1311) and (fig|6666666.1104745.peg.1313 or fig|6666666.1104745.peg.1769) and unknown gene

39. Aspartate-H+ symport
   L-Aspartate [extracellular space] + H+ [extracellular space] <-> L-Aspartate [c0sr] + H+ [c0sr]
   Genes: unknown gene and (fig|6666666.1104745.peg.2548)

40. L-alanine transport in via proton symport
   L-Alanine [extracellular space] + H+ [extracellular space] <-> L-Alanine [c0sr] + H+ [c0sr]
   Genes: fig|6666666.1104745.peg.2549

41. Xanthine ion-coupled transport, EC 2.A.40.-.-
   XAN [extracellular space] + H+ [extracellular space] <-> XAN [c0sr] + H+ [c0sr]
   Genes: fig|6666666.1104745.peg.2647

42. NADH dehydrogenase (ubiquinone-8 & 3.5 protons), EC 1.6.5.3
   NADH [c0sr] + 4.5 H+ [c0sr] + Ubiquinone-8 [c0sr] <-> NAD [c0sr] + 3.5 H+ [extracellular space] + Ubiquinol-8 [c0sr]
   Genes: unknown gene and (fig|6666666.1104745.peg.23) and unknown gene and (fig|6666666.1104745.peg.24) and unknown genes

43. L-asparagine transport in via proton symport
   L-Asparagine [extracellular space] + H+ [extracellular space] <-> L-Asparagine [c0sr] + H+ [c0sr]
   Genes: fig|6666666.1104745.peg.2548

44. ATP phosphohydrolase vitamin B12 importing, EC 3.6.3.33
   Vitamin B12r [extracellular space] + H2O [c0sr] + ATP [c0sr] -> Vitamin B12r [c0sr] + ADP [c0sr] + Phosphate [c0sr] + H+ [c0sr]
   Genes: unknown genes and (fig|6666666.1104745.peg.2416)

45. D alanine transport via proton symport, EC 2.A.3.1.-
   D-Alanine [extracellular space] + H+ [extracellular space] <-> D-Alanine [c0sr] + H+ [c0sr]
   Genes: fig|6666666.1104745.peg.2549

46. D-galactose transport in via proton symport
   Galactose [extracellular space] + H+ [extracellular space] <-> H+ [c0sr] + Galactose [c0sr]
   Genes: fig|6666666.1104745.peg.1987 or fig|6666666.1104745.peg.820 or fig|6666666.1104745.peg.859 or fig|6666666.1104745.peg.2095

47. Na+/malate symporter
   L-Malate [extracellular space] + Na+ [extracellular space] <-> L-Malate [c0sr] + Na+ [c0sr]
   Genes: fig|6666666.1104745.peg.1792

48. Maltose permease MAL31, EC 2.A.56.-.-
   H+ [extracellular space] + L-Malate [extracellular space] <-> H+ [c0sr] + L-Malate [c0sr]
   Genes: fig|6666666.1104745.peg.2548 or fig|6666666.1104745.peg.1792

49. Inorganic phosphate transporter, EC 2.A.20.-.-
   Phosphate [extracellular space] + H+ [extracellular space] -> Phosphate [c0sr] + H+ [c0sr]
   Genes: fig|6666666.1104745.peg.2551

50. ZN2t4
   Zn2+ [c0sr] + K+ [extracellular space] + H+ [extracellular space] <-> Zn2+ [extracellular space] + K+ [c0sr] + H+ [c0sr]
   Genes: fig|6666666.1104745.peg.1402

51. zinc transport via ABC system, EC 3.A.1.15.-, 7.2.2.s
   H2O [c0bf] + ATP [c0bf] + Zn2+ [extracellular space] -> Zn2+ [c0bf] + ADP [c0bf] + Phosphate [c0bf] + H+ [c0bf]
   Genes: (fig|6666666.1032887.peg.739) and unknown genes

52. L-tryptophan transport in via proton symport, EC 2.A.3.1.-
   L-Tryptophan [extracellular space] + H+ [extracellular space] <-> L-Tryptophan [c0sr] + H+ [c0sr]
   Genes: fig|6666666.1104745.peg.2698

53. sulfate transporting ATPase, EC 3.6.3.25
   Sulfate [extracellular space] + H2O [c0sr] + ATP [c0sr] -> ADP [c0sr] + Phosphate [c0sr] + Sulfate [c0sr] + H+ [c0sr]
   Genes: (fig|6666666.1104745.peg.1305) and (fig|6666666.1104745.peg.1306) and (fig|6666666.1104745.peg.1302) and (fig|6666666.1104745.peg.1301)

54. ATP phosphohydrolase ferric ion transporting, EC 3.6.3.30, 7.2.2.e
   fe3 [extracellular space] + H2O [c0sr] + ATP [c0sr] -> fe3 [c0sr] + ADP [c0sr] + Phosphate [c0sr] + H+ [c0sr]
   Genes: unknown gene

55. Proton sodium antiport
   H+ [c0sr] + Na+ [extracellular space] <-> H+ [extracellular space] + Na+ [c0sr]
   Genes: fig|6666666.1104745.peg.1549 or ((fig|6666666.1104745.peg.1549) and unknown gene)

56. Nitrate reductase (Menaquinol-8)
   Nitrate [c0sr] + 2 H+ [c0sr] + Menaquinol 8 [c0sr] <-> H2O [c0sr] + 2 H+ [extracellular space] + Nitrite [c0sr] + Menaquinone 8 [c0sr]
   Genes: (fig|6666666.1104745.peg.1563) and (fig|6666666.1104745.peg.1562) and (fig|6666666.1104745.peg.1565) and (fig|6666666.1104745.peg.1564)

57. cobalt transport in/out via permease (no H+)
   Co2+ [c0sr] <-> Co2+ [extracellular space]
   Genes: fig|6666666.1104745.peg.1431

58. cobalt transport in/out via permease (no H+)
   Co2+ [c0bf] <-> Co2+ [extracellular space]
   Genes: fig|6666666.1032887.peg.1992

59. Nitrate reductase (Ubiquinol-8), EC 1.7.99.4
   2 H+ [c0sr] + Nitrate [c0sr] + Ubiquinol-8 [c0sr] -> H2O [c0sr] + 2 H+ [extracellular space] + Nitrite [c0sr] + Ubiquinone-8 [c0sr]
   Genes: (fig|6666666.1104745.peg.1565) and (fig|6666666.1104745.peg.1562) and (fig|6666666.1104745.peg.1563) and (fig|6666666.1104745.peg.1564)

60. L-methionine S-oxide transport via ABC system
   L-Methionine S-oxide [extracellular space] + H2O [c0sr] + ATP [c0sr] -> ADP [c0sr] + Phosphate [c0sr] + H+ [c0sr] + L-Methionine S-oxide [c0sr]
   Genes: (fig|6666666.1104745.peg.1769 or fig|6666666.1104745.peg.1313) and (fig|6666666.1104745.peg.1770 or fig|6666666.1104745.peg.1311) and unknown gene

61. Transport of a ketoglutarate extracellular, EC 2.A.1.6.-
   2-Oxoglutarate [extracellular space] + H+ [extracellular space] <-> 2-Oxoglutarate [c0sr] + H+ [c0sr]
   Genes: fig|6666666.1104745.peg.1792

62. Mercury (Hg+2) ABC transporter
   Hg2+ [c0sr] + H2O [c0sr] + ATP [c0sr] -> Hg2+ [extracellular space] + ADP [c0sr] + Phosphate [c0sr] + H+ [c0sr]
   Genes: fig|6666666.1104745.peg.2466 or fig|6666666.1104745.peg.2805 or fig|6666666.1104745.peg.2233 or fig|6666666.1104745.peg.927 or fig|6666666.1104745.peg.1025 or fig|6666666.1104745.peg.2806

63. D glucose transport via PEP Pyr PTS
   D-Glucose [extracellular space] + Phosphoenolpyruvate [c0sr] -> Pyruvate [c0sr] + D-glucose-6-phosphate [c0sr]
   Genes: unknown genes and (fig|6666666.1104745.peg.1798) and unknown gene Closed in the default model.

64. cytochrome oxidase bd (menaquinol-8: 2 protons)
   0.5 O2 [c0sr] + 2 H+ [c0sr] + Menaquinol 8 [c0sr] -> H2O [c0sr] + 2 H+ [extracellular space] + Menaquinone 8 [c0sr]
   Genes: fig|6666666.1104745.peg.1752 or fig|6666666.1104745.peg.1751 or fig|6666666.1104745.peg.1578

65. Hypoxanthine ion-coupled transport
   HYXN [extracellular space] + H+ [extracellular space] <-> H+ [c0sr] + HYXN [c0sr]
   Genes: fig|6666666.1104745.peg.1508 or fig|6666666.1104745.peg.1926

66. thiosulfate transport via ABC system, EC 3.6.3.25, 7.3.2.d
   H2S2O3 [extracellular space] + H2O [c0sr] + ATP [c0sr] -> ADP [c0sr] + Phosphate [c0sr] + H+ [c0sr] + H2S2O3 [c0sr]
   Genes: fig|6666666.1104745.peg.1306 or fig|6666666.1104745.peg.1301

67. TYRt6, EC 2.A.3.1.-
   L-Tyrosine [extracellular space] + H+ [extracellular space] <-> H+ [c0sr] + L-Tyrosine [c0sr]
   Genes: fig|6666666.1104745.peg.2698

68. Biotin ABC transporter
   BIOT [extracellular space] + H2O [c0sr] + ATP [c0sr] -> ADP [c0sr] + Phosphate [c0sr] + H+ [c0sr] + BIOT [c0sr]
   Genes: fig|6666666.1104745.peg.981 or fig|6666666.1104745.peg.2445

69. potassium transport out via proton antiport, EC 2.A.37.-.-
   H+ [extracellular space] + K+ [c0sr] <-> H+ [c0sr] + K+ [extracellular space]
   Genes: fig|6666666.1104745.peg.1418

70. O2 transport via diffusion
   O2 [extracellular space] -> O2 [c0sr]
   Genes: unknown gene Closed in the default model.

71. Vitamin ABC transport
   Vitamin B12 [extracellular space] + H2O [c0sr] + ATP [c0sr] -> Vitamin B12 [c0sr] + ADP [c0sr] + Phosphate [c0sr] + H+ [c0sr]
   Genes: unknown genes and (fig|6666666.1104745.peg.2416)

72. Uracil permease, EC 2.A.40.-.-
   Uracil [extracellular space] + H+ [extracellular space] <-> H+ [c0sr] + Uracil [c0sr]
   Genes: fig|6666666.1104745.peg.2555

73. Potassium uptake, EC 1.A.1.-.-
   K+ [extracellular space] <-> K+ [c0sr]
   Genes: fig|6666666.1104745.peg.2580

74. PHEt6, EC 2.A.3.1.-
   L-Phenylalanine [extracellular space] + H+ [extracellular space] <-> L-Phenylalanine [c0sr] + H+ [c0sr]
   Genes: (fig|6666666.1104745.peg.2698) and unknown gene

75. cellobiose transport via PEP:Pyr PTS
   CELB [extracellular space] + Phosphoenolpyruvate [c0sr] -> Pyruvate [c0sr] + cellobiose 6-phoshate [c0sr]
   Genes: ((fig|6666666.1104745.peg.2229) and (fig|6666666.1104745.peg.2231 or fig|6666666.1104745.peg.2227)) or fig|6666666.1104745.peg.2228 Closed in the default model.

76. L lysine transport out via proton antiport reversible
   L-Lysine [c0sr] + H+ [extracellular space] <-> L-Lysine [extracellular space] + H+ [c0sr]
   Genes: fig|6666666.1104745.peg.671

77. CO2 transporter via diffusion
   CO2 [extracellular space] -> CO2 [c0sr]
   Genes: unknown gene

78. oxidized glutathione irreversible uniport
   Oxidized glutathione [extracellular space] -> Oxidized glutathione [c0sr]
   Genes: unknown gene

79. manganese transport in via proton symport, EC 2.A.55.-.-
   Mn2+ [extracellular space] + H+ [extracellular space] -> Mn2+ [c0sr] + H+ [c0sr]
   Genes: unknown gene

80. dTTP reversible uniport
   TTP [extracellular space] <-> TTP [c0sr]
   Genes: unknown gene

81. chlorideion transport out via diffusion
   Cl- [extracellular space] -> Cl- [c0sr]
   Genes: unknown gene

82. Octadecanoate transport via proton symport
   ocdca [extracellular space] + H+ [extracellular space] -> ocdca [c0sr] + H+ [c0sr]
   Genes: unknown gene

83. Branched chain amino acid:H+ symporter (Isoleucine)
   L-Isoleucine [extracellular space] + H+ [extracellular space] -> L-Isoleucine [c0sr] + H+ [c0sr]
   Genes: unknown gene

84. Heme transport via ABC system
   Heme [c0sr] + H+ [c0sr] + Phosphate [c0sr] + ADP [c0sr] -> Heme [extracellular space] + H2O [c0sr] + ATP [c0sr]
   Genes: unknown gene

85. Heme transport via ABC system
   H2O [c0bf] + Heme [extracellular space] + ATP [c0bf] -> ADP [c0bf] + Heme [c0bf] + H+ [c0bf] + Phosphate [c0bf]
   Genes: unknown gene

86. Thiamine transporter
   Thiamin [extracellular space] + H+ [extracellular space] -> Thiamin [c0sr] + H+ [c0sr]
   Genes: unknown gene

87. spermidine transport via ABC system, EC 3.6.3.31
   Spermidine [extracellular space] + H2O [c0sr] + ATP [c0sr] -> ADP [c0sr] + H+ [c0sr] + Spermidine [c0sr] + Phosphate [c0sr]
   Genes: unknown gene

88. Menaquinone transport
   Menaquinone 7 [extracellular space] <-> Menaquinone 7 [c0sr]
   Genes: unknown gene

89. folate transport via proton simport
   Folate [extracellular space] + H+ [extracellular space] -> H+ [c0sr] + Folate [c0sr]
   Genes: unknown gene

90. Tetradecanoate transport via proton symport
   Myristic acid [extracellular space] + H+ [extracellular space] <-> Myristic acid [c0sr] + H+ [c0sr]
   Genes: unknown gene

91. calcium transport in/out via proton antiporter, EC 2.A.19.-.-
   Ca2+ [extracellular space] + H+ [c0sr] -> Ca2+ [c0sr] + H+ [extracellular space]
   Genes: unknown gene

92. rxn Fe TRANS 2
   Fe2+ [extracellular space] <-> Fe2+ [c0sr]

93. rxn N2 TRANS 2
   N2 [extracellular space] <-> N2 [c0sr]

94. Transport of dicarboxylates extracellular, EC 2.A.56.-.-
   H+ [extracellular space] + Fumarate [extracellular space] <-> Fumarate [c0bf] + H+ [c0bf]
   Genes: fig|6666666.1032887.peg.688 or fig|6666666.1032887.peg.684

95. L-methionine R-oxide transport via ABC system
   H2O [c0bf] + ATP [c0bf] + L-methionine R-oxide [extracellular space] -> L-methionine R-oxide [c0bf] + ADP [c0bf] + Phosphate [c0bf] + H+ [c0bf]
   Genes: unknown gene and (fig|6666666.1032887.peg.721 or fig|6666666.1032887.peg.3148) and (fig|6666666.1032887.peg.722 or fig|6666666.1032887.peg.3147)

Subsystem: Transport